One subsystem of Lactobacillus plantarum strain RI-113 (Tjmoutinho/Lactobacillus), a genome-scale metabolic model of Lactiplantibacillus plantarum: 3 reactions and 5 genes.
The model file names no subsystems; reactions are grouped by the subsystem or pathway that their identifiers have in BiGG, VMH, KEGG or MetaCyc, so a group may be only a fragment of its pathway.

1. 4-hydroxy-5-phenyltetrahydro-1,3-oxazin-2-one:NAD+ oxidoreductase, EC 1.1.1.1
   NAD + 4-Hydroxy-5-phenyltetrahydro-1,3-oxazin-2-one <-> NADH + H+ + 5-Phenyl-1,3-oxazinane-2,4-dione  (cytosol)
   Genes: 1590_._384_._peg_._1198 or 1590_._384_._peg_._237 or 1590_._384_._peg_._2407 or 1590_._384_._peg_._2712 or 1590_._384_._peg_._79

2. alcophosphamide:NAD+ oxidoreductase, EC 1.1.1.1
   NADH + H+ + Aldophosphamide <-> NAD + Alcophosphamide  (cytosol)
   Genes: 1590_._384_._peg_._1198 or 1590_._384_._peg_._237 or 1590_._384_._peg_._2407 or 1590_._384_._peg_._2712 or 1590_._384_._peg_._79

3. 2-phenyl-1,3-propanediol monocarbamate:NAD+ oxidoreductase, EC 1.1.1.1
   NAD + 2-Phenyl-1,3-propanediol monocarbamate <-> NADH + H+ + 3-Carbamoyl-2-phenylpropionaldehyde  (cytosol)
   Genes: 1590_._384_._peg_._1198 or 1590_._384_._peg_._237 or 1590_._384_._peg_._2407 or 1590_._384_._peg_._2712 or 1590_._384_._peg_._79

Genes: 1590_._384_._peg_._1198, 1590_._384_._peg_._237, 1590_._384_._peg_._2407, 1590_._384_._peg_._2712, 1590_._384_._peg_._79

Subsystem: Drug metabolism - cytochrome P450